A KEGG organism pathway
Organism: Shewanella avicenniae (Prokaryotes > Bacteria > other Gammaproteobacteria > Shewanella)
Derived from the reference map by orthology, which does not show that the pathway is active here.
Only part of this genome's gene assignments is listed here.

[Reaction sequence 1]
1) Pyruvate => (S)-2-Acetolactate. (S)-2-Acetolactate + CO2 <=> 2 Pyruvate (R00226, EC 2.2.1.6). Catalysed by acetolactate synthase I/III small subunit: ilvN (JYB87_10665); acetolactate synthase II small subunit: ilvM (JYB87_17105).
2) (S)-2-Acetolactate <=> 3-Hydroxy-3-methyl-2-oxobutanoic acid (R05071, EC 1.1.1.86). Catalysed by ketol-acid reductoisomerase: ilvC (JYB87_17115).
3) 3-Hydroxy-3-methyl-2-oxobutanoic acid => (R)-2,3-Dihydroxy-3-methylbutanoate. (R)-2,3-Dihydroxy-3-methylbutanoate + NADP+ <=> 3-Hydroxy-3-methyl-2-oxobutanoic acid + NADPH + H+ (R04440, EC 1.1.1.86). Catalysed by ketol-acid reductoisomerase: ilvC.
  Alternative to steps 2-3: (S)-2-Acetolactate => (R)-2,3-Dihydroxy-3-methylbutanoate. (R)-2,3-Dihydroxy-3-methylbutanoate + NADP+ <=> (S)-2-Acetolactate + NADPH + H+ (R04439, EC 1.1.1.86). Catalysed by ketol-acid reductoisomerase: ilvC.
4) (R)-2,3-Dihydroxy-3-methylbutanoate => 3-Methyl-2-oxobutanoic acid. (R)-2,3-Dihydroxy-3-methylbutanoate <=> 3-Methyl-2-oxobutanoic acid + H2O (R04441, EC 4.2.1.9). Catalysed by dihydroxy-acid dehydratase: ilvD (JYB87_17100).
5) 3-Methyl-2-oxobutanoic acid <=> L-Valine. L-Valine + 2-Oxoglutarate <=> 3-Methyl-2-oxobutanoic acid + L-Glutamate (R01214, EC 2.6.1.42). Catalysed by branched-chain amino acid aminotransferase: JYB87_16785.
6) New starting compound: 2-Oxobutanoate => (S)-2-Aceto-2-hydroxybutanoate. Pyruvate + 2-Oxobutanoate <=> (S)-2-Aceto-2-hydroxybutanoate + CO2 (R08648, EC 2.2.1.6). Catalysed by acetolactate synthase I/III small subunit: ilvN; acetolactate synthase II small subunit: ilvM.
7) (S)-2-Aceto-2-hydroxybutanoate <=> (R)-3-Hydroxy-3-methyl-2-oxopentanoate (R05069, EC 1.1.1.86). Catalysed by ketol-acid reductoisomerase: ilvC.
8) (R)-3-Hydroxy-3-methyl-2-oxopentanoate => (R)-2,3-Dihydroxy-3-methylpentanoate. (R)-2,3-Dihydroxy-3-methylpentanoate + NADP+ <=> (R)-3-Hydroxy-3-methyl-2-oxopentanoate + NADPH + H+ (R05068, EC 1.1.1.86). Catalysed by ketol-acid reductoisomerase: ilvC.
9) (R)-2,3-Dihydroxy-3-methylpentanoate => (S)-3-Methyl-2-oxopentanoic acid. (R)-2,3-Dihydroxy-3-methylpentanoate <=> (S)-3-Methyl-2-oxopentanoic acid + H2O (R05070, EC 4.2.1.9). Catalysed by dihydroxy-acid dehydratase: ilvD.
10) (S)-3-Methyl-2-oxopentanoic acid <=> L-Isoleucine. L-Isoleucine + 2-Oxoglutarate <=> (S)-3-Methyl-2-oxopentanoic acid + L-Glutamate (R02199, EC 2.6.1.42). Catalysed by branched-chain amino acid aminotransferase: JYB87_16785.

[Reaction sequence 2]
1) Oxaloacetate + Acetyl-CoA => Citrate. Citrate + CoA <=> Acetyl-CoA + H2O + Oxaloacetate (R00351, EC 2.3.3.1, 2.3.3.5). Catalysed by citrate synthase: JYB87_11490; 2-methylcitrate synthase: prpC (JYB87_16805).
2) Citrate => Isocitrate. Citrate <=> cis-Aconitate + H2O (R01325, EC 4.2.1.3). Catalysed by aconitate hydratase 2 / 2-methylisocitrate dehydratase: acnB (JYB87_01860). Then: Isocitrate <=> cis-Aconitate + H2O (R01900, EC 4.2.1.3). Catalysed by aconitate hydratase 2 / 2-methylisocitrate dehydratase: acnB. Alternatively: Citrate <=> Isocitrate (R01324, EC 4.2.1.3). Catalysed by aconitate hydratase 2 / 2-methylisocitrate dehydratase: acnB.
3) Isocitrate => 2-Oxoglutarate. Isocitrate + NADP+ <=> Oxalosuccinate + NADPH + H+ (R01899, EC 1.1.1.42). Catalysed by isocitrate dehydrogenase: JYB87_10415. Then: Oxalosuccinate <=> 2-Oxoglutarate + CO2 (R00268, EC 1.1.1.42). Catalysed by isocitrate dehydrogenase: JYB87_10415. Alternatively: Isocitrate + NADP+ <=> 2-Oxoglutarate + CO2 + NADPH + H+ (R00267, EC 1.1.1.42). Catalysed by isocitrate dehydrogenase: JYB87_10415. Alternatively: Isocitrate + NAD+ <=> 2-Oxoglutarate + CO2 + NADH + H+ (R00709, EC 1.1.1.41). Catalysed by isocitrate dehydrogenase (NAD+): JYB87_05855.

[Reaction sequence 3]
1) L-Glutamate => N-Acetyl-L-glutamate. Acetyl-CoA + L-Glutamate <=> CoA + N-Acetyl-L-glutamate (R00259, EC 2.3.1.1). Catalysed by amino-acid N-acetyltransferase: argA (JYB87_01575).
2) N-Acetyl-L-glutamate => N-Acetyl-L-glutamate 5-phosphate. ATP + N-Acetyl-L-glutamate <=> ADP + N-Acetyl-L-glutamate 5-phosphate (R02649, EC 2.7.2.8). Catalysed by acetylglutamate kinase: argB (JYB87_17185).
3) N-Acetyl-L-glutamate 5-phosphate => N-Acetyl-L-glutamate 5-semialdehyde. N-Acetyl-L-glutamate 5-semialdehyde + Orthophosphate + NADP+ <=> N-Acetyl-L-glutamate 5-phosphate + NADPH + H+ (R03443, EC 1.2.1.38). Catalysed by N-acetyl-gamma-glutamyl-phosphate reductase: argC (JYB87_17190).
4) N-Acetyl-L-glutamate 5-semialdehyde => N-Acetylornithine. N-Acetylornithine + 2-Oxoglutarate <=> N-Acetyl-L-glutamate 5-semialdehyde + L-Glutamate (R02283, EC 2.6.1.11). Catalysed by acetylornithine/N-succinyldiaminopimelate aminotransferase: JYB87_03595.
5) N-Acetylornithine => L-Ornithine. N-Acetylornithine + H2O <=> Acetate + L-Ornithine (R00669, EC 3.5.1.16). Catalysed by acetylornithine deacetylase: argE (JYB87_17195).

[Reaction sequence 4]
1) 3-Methyl-2-oxobutanoic acid + Acetyl-CoA => alpha-Isopropylmalate. alpha-Isopropylmalate + CoA <=> Acetyl-CoA + 3-Methyl-2-oxobutanoic acid + H2O (R01213, EC 2.3.3.13). Catalysed by 2-isopropylmalate synthase: leuA (JYB87_01600).
2) alpha-Isopropylmalate => (2R,3S)-3-Isopropylmalate. alpha-Isopropylmalate <=> 2-Isopropylmaleate + H2O (R03968, EC 4.2.1.33). Catalysed by 3-isopropylmalate/(R)-2-methylmalate dehydratase large subunit: leuC (JYB87_01610); 3-isopropylmalate/(R)-2-methylmalate dehydratase small subunit: leuD (JYB87_01615). Then: (2R,3S)-3-Isopropylmalate <=> 2-Isopropylmaleate + H2O (R04001, EC 4.2.1.33). Catalysed by 3-isopropylmalate/(R)-2-methylmalate dehydratase large subunit: leuC; 3-isopropylmalate/(R)-2-methylmalate dehydratase small subunit: leuD.
3) (2R,3S)-3-Isopropylmalate => 4-Methyl-2-oxopentanoate. (2R,3S)-3-Isopropylmalate + NAD+ <=> (2S)-2-Isopropyl-3-oxosuccinate + NADH + H+ (R04426, EC 1.1.1.85). Catalysed by 3-isopropylmalate dehydrogenase: leuB (JYB87_01605). Then: 4-Methyl-2-oxopentanoate + CO2 <=> (2S)-2-Isopropyl-3-oxosuccinate (R01652). Non-enzymatic.

[Reaction sequence 5 (genes listed for only part of it)]
1) Pyruvate => (R)-2-Methylmalate. Reaction R07399.
2) (R)-2-Methylmalate => 2-Methylmaleate. (R)-2-Methylmalate <=> 2-Methylmaleate + H2O (R03896, EC 4.2.1.35). Catalysed by 3-isopropylmalate/(R)-2-methylmalate dehydratase large subunit: leuC; 3-isopropylmalate/(R)-2-methylmalate dehydratase small subunit: leuD.
3) 2-Methylmaleate => D-erythro-3-Methylmalate. 2-Methylmaleate + H2O <=> D-erythro-3-Methylmalate (R03898, EC 4.2.1.35). Catalysed by 3-isopropylmalate/(R)-2-methylmalate dehydratase large subunit: leuC; 3-isopropylmalate/(R)-2-methylmalate dehydratase small subunit: leuD.
4) D-erythro-3-Methylmalate => 2-Oxobutanoate. 2-Oxobutanoate + CO2 + NADH + H+ <=> D-erythro-3-Methylmalate + NAD+ (R00994, EC 1.1.1.85). Catalysed by 3-isopropylmalate dehydrogenase: leuB.

[Further reactions]
  L-Aspartate => 4-Phospho-L-aspartate. ATP + L-Aspartate <=> ADP + 4-Phospho-L-aspartate (R00480, EC 2.7.2.4). Catalysed by aspartate kinase: lysC (JYB87_15415).
  4-Phospho-L-aspartate => L-Aspartate 4-semialdehyde. L-Aspartate 4-semialdehyde + Orthophosphate + NADP+ <=> 4-Phospho-L-aspartate + NADPH + H+ (R02291, EC 1.2.1.11). Catalysed by aspartate-semialdehyde dehydrogenase: JYB87_07075.
  2-Oxoglutarate <=> L-Glutamate. L-Alanine + 2-Oxoglutarate <=> Pyruvate + L-Glutamate (R00258, EC 2.6.1.2). Catalysed by alanine-synthesizing transaminase: JYB87_08555.
  Links 2-Oxoglutarate + L-Phenylalanine and L-Glutamate + Phenylpyruvate. L-Phenylalanine + 2-Oxoglutarate <=> Phenylpyruvate + L-Glutamate (R00694, EC 2.6.1.1). Catalysed by aspartate aminotransferase: JYB87_08490.
  Links 2-Oxoglutarate + L-Tyrosine and L-Glutamate + 3-(4-Hydroxyphenyl)pyruvate. L-Tyrosine + 2-Oxoglutarate <=> 3-(4-Hydroxyphenyl)pyruvate + L-Glutamate (R00734, EC 2.6.1.1). Catalysed by aspartate aminotransferase: JYB87_08490.
  2-Oxoglutarate => Succinyl-CoA. 2-Oxoglutarate + CoA + NAD+ <=> Succinyl-CoA + CO2 + NADH + H+ (R08549, EC 1.2.1.105). Catalysed by 2-oxoglutarate dehydrogenase E1 component: sucA (JYB87_11465); dihydrolipoyl dehydrogenase: lpdA (JYB87_01835); 2-oxoglutarate dehydrogenase E2 component (dihydrolipoamide succinyltransferase): odhB (JYB87_11460).
  2-Oxoadipate => Glutaryl-CoA. 2-Oxoadipate + CoA + NAD+ <=> Glutaryl-CoA + CO2 + NADH + H+ (R01933, EC 1.2.1.-). Catalysed by dihydrolipoyl dehydrogenase: lpdA; 2-oxoglutarate dehydrogenase E2 component (dihydrolipoamide succinyltransferase): odhB.
  Pyruvate => Acetyl-CoA. Pyruvate + CoA + NAD+ <=> Acetyl-CoA + CO2 + NADH + H+ (R00209, EC 1.2.1.104). Catalysed by pyruvate dehydrogenase E1 component: aceE (JYB87_01825); dihydrolipoyl dehydrogenase: lpdA; pyruvate dehydrogenase E2 component (dihydrolipoyllysine-residue acetyltransferase): aceF (JYB87_01830).
  3-Methyl-2-oxobutanoic acid => 2-Methylpropanoyl-CoA. 3-Methyl-2-oxobutanoic acid + CoA + NAD+ <=> 2-Methylpropanoyl-CoA + CO2 + NADH + H+ (R01210, EC 1.2.1.25). Catalysed by dihydrolipoyl dehydrogenase: lpdA; 2-oxoisovalerate dehydrogenase E2 component (dihydrolipoyl transacylase): JYB87_09340.
  2-Oxobutanoate <=> (S)-2-Aminobutanoate. (S)-2-Aminobutanoate + 2-Oxoglutarate <=> 2-Oxobutanoate + L-Glutamate (R10991, EC 2.6.1.42). Catalysed by branched-chain amino acid aminotransferase: JYB87_16785.
  (S)-3-Methyl-2-oxopentanoic acid => (S)-2-Methylbutanoyl-CoA. (S)-3-Methyl-2-oxopentanoic acid + CoA + NAD+ <=> (S)-2-Methylbutanoyl-CoA + CO2 + NADH + H+ (R03171, EC 1.2.1.25). Catalysed by dihydrolipoyl dehydrogenase: lpdA; 2-oxoisovalerate dehydrogenase E2 component (dihydrolipoyl transacylase): JYB87_09340.
  Oxaloacetate <=> L-Aspartate. L-Aspartate + 2-Oxoglutarate <=> Oxaloacetate + L-Glutamate (R00355, EC 2.6.1.1). Catalysed by aspartate aminotransferase: JYB87_08490.
  alpha-Isopropylmalate => (2R,3S)-3-Isopropylmalate. (2R,3S)-3-Isopropylmalate <=> alpha-Isopropylmalate (R10170, EC 4.2.1.33). Catalysed by 3-isopropylmalate/(R)-2-methylmalate dehydratase large subunit: leuC; 3-isopropylmalate/(R)-2-methylmalate dehydratase small subunit: leuD.
  (2R,3S)-3-Isopropylmalate => 4-Methyl-2-oxopentanoate. (2R,3S)-3-Isopropylmalate + NAD+ <=> 4-Methyl-2-oxopentanoate + CO2 + NADH + H+ (R10052, EC 1.1.1.85). Catalysed by 3-isopropylmalate dehydrogenase: leuB.
  4-Methyl-2-oxopentanoate <=> L-Leucine. L-Leucine + 2-Oxoglutarate <=> 4-Methyl-2-oxopentanoate + L-Glutamate (R01090, EC 2.6.1.42). Catalysed by branched-chain amino acid aminotransferase: JYB87_16785.
  4-Methyl-2-oxopentanoate => 3-Methylbutanoyl-CoA. 4-Methyl-2-oxopentanoate + CoA + NAD+ <=> 3-Methylbutanoyl-CoA + CO2 + NADH + H+ (R01651, EC 1.2.1.25). Catalysed by dihydrolipoyl dehydrogenase: lpdA; 2-oxoisovalerate dehydrogenase E2 component (dihydrolipoyl transacylase): JYB87_09340.
  L-Alanine <=> Pyruvate. L-Alanine + Glyoxylate <=> Pyruvate + Glycine (R00369, EC 2.6.1.44). Catalysed by alanine-glyoxylate transaminase / serine-glyoxylate transaminase / serine-pyruvate transaminase: JYB87_17090.
  2-(2'-Methylthio)ethylmalic acid <=> 3-(2'-Methylthio)ethylmalic acid (R08620, EC 4.2.1.170). Catalysed by 3-isopropylmalate/(R)-2-methylmalate dehydratase large subunit: leuC.
  Links 2-Oxo-5-methylthiopentanoic acid and Homomethionine. 2-Oxo-5-methylthiopentanoic acid + L-Amino acid <=> Homomethionine + 2-Oxo acid (R08622, EC 2.6.1.-). Catalysed by branched-chain amino acid aminotransferase: JYB87_16785.
  2-(3'-Methylthio)propylmalic acid <=> 3-(3'-Methylthio)propylmalic acid (R08624, EC 4.2.1.170). Catalysed by 3-isopropylmalate/(R)-2-methylmalate dehydratase large subunit: leuC.
  Links 2-Oxo-6-methylthiohexanoic acid and Dihomomethionine. 2-Oxo-6-methylthiohexanoic acid + L-Amino acid <=> Dihomomethionine + 2-Oxo acid (R08626, EC 2.6.1.-). Catalysed by branched-chain amino acid aminotransferase: JYB87_16785.
  2-(4'-Methylthio)butylmalic acid <=> 3-(4'-Methylthio)butylmalic acid (R08628, EC 4.2.1.170). Catalysed by 3-isopropylmalate/(R)-2-methylmalate dehydratase large subunit: leuC.
  2-(5'-Methylthio)pentylmalic acid <=> 3-(5'-Methylthio)pentylmalic acid (R08634, EC 4.2.1.170). Catalysed by 3-isopropylmalate/(R)-2-methylmalate dehydratase large subunit: leuC.
  2-(6'-Methylthio)hexylmalic acid <=> 3-(6'-Methylthio)hexylmalic acid (R08641, EC 4.2.1.170). Catalysed by 3-isopropylmalate/(R)-2-methylmalate dehydratase large subunit: leuC.
  2-(7'-Methylthio)heptylmalic acid <=> 3-(7'-Methylthio)heptylmalic acid (R08645, EC 4.2.1.170). Catalysed by 3-isopropylmalate/(R)-2-methylmalate dehydratase large subunit: leuC.

The pathway described above: 2-Oxocarboxylic acid metabolism - Shewanella avicenniae
KEGG pathway savi01210
Class: Pathway map

[Modules complete in this genome]
  Valine/isoleucine biosynthesis, pyruvate => valine / 2-oxobutanoate => isoleucine (M00019)
  Ornithine biosynthesis, glutamate => ornithine (M00028)
  Citrate cycle, first carbon oxidation, oxaloacetate => 2-oxoglutarate (M00010)
  Citrate cycle, second carbon oxidation, 2-oxoglutarate => oxaloacetate (M00011)
  Leucine biosynthesis, 2-oxoisovalerate => 2-oxoisocaproate (M00432)
  Pyruvate oxidation, pyruvate => acetyl-CoA (M00307)
